O-Antigen nucleotide sugar biosynthesis - Helicobacter pylori F30
KEGG pathway hpf00541
Organism: Helicobacter pylori F30 (Prokaryotes > Bacteria > Campylobacterota > Helicobacter)
Genes are placed on KEGG's reference pathway by orthology. The organism may not use every step.
Class: Metabolism > Glycan biosynthesis and metabolism

## CMP-Pse5Ac7Ac biosynthesis, UDP-GlcNAc => CMP-Pse5Ac7Ac (module M01007, complete in this genome)
1) UDP-N-acetyl-alpha-D-glucosamine => UDP-2-acetamido-2,6-dideoxy-beta-L-arabino-hexos-4-ulose. UDP-N-acetyl-alpha-D-glucosamine <=> UDP-2-acetamido-2,6-dideoxy-beta-L-arabino-hexos-4-ulose + H2O (R09697, EC 4.2.1.115). Catalysed by UDP-N-acetylglucosamine 4,6-dehydratase: flmA (HPF30_0491).
2) UDP-2-acetamido-2,6-dideoxy-beta-L-arabino-hexos-4-ulose => UDP-4-amino-4,6-dideoxy-N-acetyl-beta-L-altrosamine. UDP-4-amino-4,6-dideoxy-N-acetyl-beta-L-altrosamine + 2-Oxoglutarate <=> UDP-2-acetamido-2,6-dideoxy-beta-L-arabino-hexos-4-ulose + L-Glutamate (R09825, EC 2.6.1.92). Catalysed by UDP-4-amino-4,6-dideoxy-L-N-acetyl-beta-L-altrosamine transaminase: HPF30_0299.
3) UDP-4-amino-4,6-dideoxy-N-acetyl-beta-L-altrosamine => UDP-2,4-bis(acetamido)-2,4,6-trideoxy-beta-L-altropyranose. UDP-4-amino-4,6-dideoxy-N-acetyl-beta-L-altrosamine + Acetyl-CoA <=> UDP-2,4-bis(acetamido)-2,4,6-trideoxy-beta-L-altropyranose + CoA (R09842, EC 2.3.1.202). Catalysed by UDP-4-amino-4,6-dideoxy-N-acetyl-beta-L-altrosamine N-acetyltransferase: flaG-1 (HPF30_0968).
4) UDP-2,4-bis(acetamido)-2,4,6-trideoxy-beta-L-altropyranose => 2,4-Bis(acetamido)-2,4,6-trideoxy-beta-L-altropyranose. UDP-2,4-bis(acetamido)-2,4,6-trideoxy-beta-L-altropyranose + H2O <=> 2,4-Bis(acetamido)-2,4,6-trideoxy-beta-L-altropyranose + UDP (R09834, EC 3.6.1.57). Catalysed by UDP-2,4-diacetamido-2,4,6-trideoxy-beta-L-altropyranose hydrolase: neuA-2 (HPF30_0969).
5) 2,4-Bis(acetamido)-2,4,6-trideoxy-beta-L-altropyranose => Pseudaminic acid. 2,4-Bis(acetamido)-2,4,6-trideoxy-beta-L-altropyranose + Phosphoenolpyruvate + H2O <=> Pseudaminic acid + Orthophosphate (R09841, EC 2.5.1.97). Catalysed by pseudaminic acid synthase: neuB (HPF30_1116).
6) Pseudaminic acid => CMP-pseudaminic acid. Pseudaminic acid + CTP <=> CMP-pseudaminic acid + Diphosphate (R09843, EC 2.7.7.81). Catalysed by pseudaminic acid cytidylyltransferase: neuA (HPF30_0970).

## ADP-LDmanHep biosynthesis, sedoheptulose-7P => ADP-LDmanHep (module M00064, complete in this genome)
1) Sedoheptulose 7-phosphate <=> D-glycero-beta-D-manno-Heptose 7-phosphate (R05645, EC 5.3.1.28). Catalysed by D-sedoheptulose 7-phosphate isomerase: gmhA (HPF30_0476).
2) D-glycero-beta-D-manno-Heptose 7-phosphate => D-glycero-beta-D-manno-Heptose 1,7-bisphosphate. ATP + D-glycero-beta-D-manno-Heptose 7-phosphate <=> ADP + D-glycero-beta-D-manno-Heptose 1,7-bisphosphate (R05646, EC 2.7.1.167). Catalysed by D-beta-D-heptose 7-phosphate kinase / D-beta-D-heptose 1-phosphate adenosyltransferase: waaE (HPF30_0475).
3) D-glycero-beta-D-manno-Heptose 1,7-bisphosphate => D-glycero-beta-D-manno-Heptose 1-phosphate. D-glycero-beta-D-manno-Heptose 1,7-bisphosphate + H2O <=> D-glycero-beta-D-manno-Heptose 1-phosphate + Orthophosphate (R05647, EC 3.1.3.82). Catalysed by D-glycero-D-manno-heptose 1,7-bisphosphate phosphatase: HPF30_0473.
4) D-glycero-beta-D-manno-Heptose 1-phosphate => ADP-D-glycero-beta-D-manno-heptose. ATP + D-glycero-beta-D-manno-Heptose 1-phosphate <=> Diphosphate + ADP-D-glycero-beta-D-manno-heptose (R05644, EC 2.7.7.70). Catalysed by D-beta-D-heptose 7-phosphate kinase / D-beta-D-heptose 1-phosphate adenosyltransferase: waaE.
5) ADP-D-glycero-beta-D-manno-heptose <=> ADP-L-glycero-beta-D-manno-heptose (R05176, EC 5.1.3.20). Catalysed by ADP-L-glycero-D-manno-heptose 6-epimerase: gmhD (HPF30_0474).

## CMP-KDO biosynthesis, ribulose-5P => CMP-KDO (module M00063, complete in this genome)
1) D-Ribulose 5-phosphate <=> D-Arabinose 5-phosphate. D-Arabinose 5-phosphate <=> D-Ribulose 5-phosphate (R01530, EC 5.3.1.13). Catalysed by arabinose-5-phosphate isomerase: HPF30_1295.
2) D-Arabinose 5-phosphate => 3-Deoxy-D-manno-octulosonate 8-phosphate. 3-Deoxy-D-manno-octulosonate 8-phosphate + Orthophosphate <=> Phosphoenolpyruvate + D-Arabinose 5-phosphate + H2O (R03254, EC 2.5.1.55). Catalysed by 2-dehydro-3-deoxyphosphooctonate aldolase (KDO 8-P synthase): kdsA (HPF30_0003).
3) 3-Deoxy-D-manno-octulosonate 8-phosphate => 3-Deoxy-D-manno-octulosonate. 3-Deoxy-D-manno-octulosonate 8-phosphate + H2O <=> 3-Deoxy-D-manno-octulosonate + Orthophosphate (R03350, EC 3.1.3.45). Catalysed by 3-deoxy-D-manno-octulosonate 8-phosphate phosphatase (KDO 8-P phosphatase): HPF30_1462.
4) 3-Deoxy-D-manno-octulosonate => CMP-3-deoxy-D-manno-octulosonate. CTP + 3-Deoxy-D-manno-octulosonate <=> Diphosphate + CMP-3-deoxy-D-manno-octulosonate (R03351, EC 2.7.7.38). Catalysed by 3-deoxy-manno-octulosonate cytidylyltransferase (CMP-KDO synthetase): kdsB (HPF30_1065).

## GDP-L-Fuc biosynthesis, GDP-Man => GDP-L-Fuc (module M01016, complete in this genome)
1) GDP-mannose => GDP-4-dehydro-6-deoxy-D-mannose. GDP-mannose <=> GDP-4-dehydro-6-deoxy-D-mannose + H2O (R00888, EC 4.2.1.47). Catalysed by GDPmannose 4,6-dehydratase: gmd (HPF30_1255).
2) GDP-4-dehydro-6-deoxy-D-mannose => GDP-L-fucose. GDP-L-fucose + NADP+ <=> GDP-4-dehydro-6-deoxy-D-mannose + NADPH + H+ (R05692, EC 1.1.1.271). Catalysed by GDP-L-fucose synthase: nolK (HPF30_1254).

## GDP-DDmanHep biosynthesis, sedoheptulose-7P => GDP-DDmanHep (module M01028, partly present)
1) Sedoheptulose 7-phosphate <=> D-glycero-alpha-D-manno-Heptose 7-phosphate (R09769, EC 5.3.1.28). Catalysed by D-sedoheptulose 7-phosphate isomerase: gmhA.
2) D-glycero-alpha-D-manno-Heptose 7-phosphate => D-glycero-alpha-D-manno-Heptose 1,7-bisphosphate. Reaction R09770. No gene is listed for this step.
3) D-glycero-alpha-D-manno-Heptose 1,7-bisphosphate => D-glycero-alpha-D-manno-Heptose 1-phosphate. D-glycero-alpha-D-manno-Heptose 1,7-bisphosphate + H2O <=> D-glycero-alpha-D-manno-Heptose 1-phosphate + Orthophosphate (R09771, EC 3.1.3.83). Catalysed by D-glycero-D-manno-heptose 1,7-bisphosphate phosphatase: HPF30_0473.
4) D-glycero-alpha-D-manno-Heptose 1-phosphate => GDP-D-glycero-alpha-D-manno-heptose. Reaction R09772. No gene is listed for this step.

## Further reactions
- UDP-N-acetyl-2-amino-2-deoxy-D-glucuronate => UDP-2-acetamido-2-deoxy-alpha-D-ribo-hex-3-uluronate. UDP-N-acetyl-2-amino-2-deoxy-D-glucuronate + NAD+ <=> UDP-2-acetamido-2-deoxy-alpha-D-ribo-hex-3-uluronate + NADH + H+ (R10140, EC 1.1.1.335). Catalysed by UDP-N-acetyl-2-amino-2-deoxyglucuronate dehydrogenase: wbpB (HPF30_0654).
- D-Mannose 1-phosphate <=> GDP-mannose. GTP + D-Mannose 1-phosphate <=> Diphosphate + GDP-mannose (R00885, EC 2.7.7.13). Catalysed by mannose-1-phosphate guanylyltransferase: algA (HPF30_1256).
- D-Glucose 1-phosphate <=> UDP-glucose. UTP + D-Glucose 1-phosphate <=> Diphosphate + UDP-glucose (R00289, EC 2.7.7.9). Catalysed by UTP--glucose-1-phosphate uridylyltransferase: galU (HPF30_0682).
- N-Acetyl-alpha-D-glucosamine 1-phosphate => UDP-N-acetyl-alpha-D-glucosamine. UTP + N-Acetyl-alpha-D-glucosamine 1-phosphate <=> Diphosphate + UDP-N-acetyl-alpha-D-glucosamine (R00416, EC 2.7.7.23). Catalysed by bifunctional UDP-N-acetylglucosamine pyrophosphorylase / glucosamine-1-phosphate N-acetyltransferase: glmU (HPF30_0648).

## Modules complete in this genome
- CMP-KDO biosynthesis, ribulose-5P => CMP-KDO (M00063)
- ADP-LDmanHep biosynthesis, sedoheptulose-7P => ADP-LDmanHep (M00064)
- GDP-L-Fuc biosynthesis, GDP-Man => GDP-L-Fuc (M01016)
- CMP-Pse5Ac7Ac biosynthesis, UDP-GlcNAc => CMP-Pse5Ac7Ac (M01007)
